Candidatus_Phaeomarinobacter_ectocarpi (AuReMe/HoloInteract): folate polyglutamylation
Organism: an organism or community that the file does not name
3 reactions and 1 gene.
The model file names no subsystems; reactions are grouped by the subsystem or pathway that their identifiers have in BiGG, VMH, KEGG or MetaCyc, so a group may be only a fragment of its pathway.

reaction | equation | compartment | EC | gene rule | PMID
FOLYLPOLYGLUTAMATESYNTH-RXN: FPGS | a tetrahydrofolate + L-glutamate + ATP -> a tetrahydrofolate + ADP + phosphate | cytosol | - | BSI__Pflu_U_BE1__k141_101439_424 | -
RXN0-2921 | a 5,10-methylenetetrahydrofolate + L-glutamate + ATP -> a 5,10-methylenetetrahydrofolate + ADP + phosphate | cytosol | - | BSI__Pflu_U_BE1__k141_101439_424 | -
FORMYLTHFGLUSYNTH-RXN | an N10-formyltetrahydrofolate + L-glutamate + ATP -> an N10-formyltetrahydrofolate + ADP + phosphate | cytosol | - | BSI__Pflu_U_BE1__k141_101439_424 | -